A KEGG organism pathway
Organism: Peribacillus sp. JNUCC41 (Prokaryotes > Bacteria > Bacilli > Peribacillus)
Genes are placed on KEGG's reference pathway by orthology. The organism may not use every step.

Reaction sequence 1
(1) Acetyl-CoA <=> Acetyl phosphate. Acetyl-CoA + Orthophosphate <=> CoA + Acetyl phosphate (R00230, EC 2.3.1.8). Catalysed by phosphate acetyltransferase: pta (JNUCC41_08310).
(2) Acetyl phosphate <=> Acetate. ATP + Acetate <=> ADP + Acetyl phosphate (R00315, EC 2.7.2.1). Catalysed by acetate kinase: JNUCC41_01505.

Reaction sequence 2 (genes listed for only part of it)
(1) Acetyl-CoA => Pyruvate. 2 Reduced ferredoxin + Acetyl-CoA + CO2 + 2 H+ <=> 2 Oxidized ferredoxin + Pyruvate + CoA (R01196, EC 1.2.7.11). Catalysed by 2-oxoglutarate/2-oxoacid ferredoxin oxidoreductase subunit alpha: JNUCC41_17390; 2-oxoglutarate/2-oxoacid ferredoxin oxidoreductase subunit beta: JNUCC41_17395.
(2) Pyruvate => Phosphoenolpyruvate. Reaction R00199 or R00206. No gene is listed for this step.
(3) Phosphoenolpyruvate => Oxaloacetate. Reaction R00345. No gene is listed for this step.
Alternative to steps 2-3: Pyruvate => Oxaloacetate. ATP + Pyruvate + HCO3- <=> ADP + Orthophosphate + Oxaloacetate (R00344, EC 6.4.1.1). Catalysed by pyruvate carboxylase: pyc (JNUCC41_16320).
(4) Oxaloacetate => (S)-Malate. (S)-Malate + NAD+ <=> Oxaloacetate + NADH + H+ (R00342, EC 1.1.1.37). Catalysed by malate dehydrogenase: mdh (JNUCC41_01360).
(5) (S)-Malate <=> Fumarate. (S)-Malate <=> Fumarate + H2O (R01082, EC 4.2.1.2). Catalysed by fumarate hydratase, class I: JNUCC41_12045; fumarate hydratase, class II: fumC (JNUCC41_14445).
(6) Fumarate <=> Succinate. Quinone + Succinate <=> Hydroquinone + Fumarate (R02164, EC 1.3.5.1). Catalysed by succinate dehydrogenase flavoprotein subunit: sdhA (JNUCC41_01065); succinate dehydrogenase iron-sulfur subunit: sdhB (JNUCC41_01060); succinate dehydrogenase cytochrome b subunit: JNUCC41_01070.
(7) Succinate => Succinyl-CoA. ATP + Succinate + CoA <=> ADP + Orthophosphate + Succinyl-CoA (R00405, EC 6.2.1.5). Catalysed by succinyl-CoA synthetase alpha subunit: sucD (JNUCC41_16915); succinyl-CoA synthetase beta subunit: sucC (JNUCC41_16910).
(8) Succinyl-CoA => 2-Oxoglutarate. 2 Reduced ferredoxin + Succinyl-CoA + CO2 + 2 H+ <=> 2 Oxidized ferredoxin + 2-Oxoglutarate + CoA (R01197, EC 1.2.7.11, 1.2.7.3). Catalysed by 2-oxoglutarate/2-oxoacid ferredoxin oxidoreductase subunit alpha: JNUCC41_17390; 2-oxoglutarate/2-oxoacid ferredoxin oxidoreductase subunit beta: JNUCC41_17395.
(9) 2-Oxoglutarate => Isocitrate. Isocitrate + NADP+ <=> 2-Oxoglutarate + CO2 + NADPH + H+ (R00267, EC 1.1.1.42). Catalysed by isocitrate dehydrogenase: icd (JNUCC41_01365).
(10) Isocitrate => cis-Aconitate. Isocitrate <=> cis-Aconitate + H2O (R01900, EC 4.2.1.3). Catalysed by aconitate hydratase A / 2-methylisocitrate dehydratase: acnA (JNUCC41_20435).
(11) cis-Aconitate => Citrate. Citrate <=> cis-Aconitate + H2O (R01325, EC 4.2.1.3). Catalysed by aconitate hydratase A / 2-methylisocitrate dehydratase: acnA.
(12) Citrate => (3S)-Citryl-CoA. Reaction R01322. No gene is listed for this step.
(13) (3S)-Citryl-CoA => Oxaloacetate + Acetyl-CoA. Reaction R00354. No gene is listed for this step.

Further reactions
Acetyl-CoA => Malonyl-CoA. ATP + Acetyl-CoA + HCO3- <=> ADP + Orthophosphate + Malonyl-CoA (R00742, EC 6.4.1.2). Catalysed by acetyl-CoA carboxylase, biotin carboxylase subunit: JNUCC41_13245, JNUCC41_20880, accC (JNUCC41_25770); acetyl-CoA carboxylase carboxyl transferase subunit alpha: accA (JNUCC41_01410), JNUCC41_10870; acetyl-CoA carboxylase carboxyl transferase subunit beta: JNUCC41_01415, JNUCC41_10875; acetyl-CoA carboxylase biotin carboxyl carrier protein: JNUCC41_13240, JNUCC41_20885, accB (JNUCC41_25775).
(S)-Methylmalonyl-CoA => (R)-Methylmalonyl-CoA. (R)-Methylmalonyl-CoA <=> (S)-Methylmalonyl-CoA (R02765, EC 5.1.99.1). Catalysed by methylmalonyl-CoA/ethylmalonyl-CoA epimerase: mce (JNUCC41_25605).
(R)-Methylmalonyl-CoA <=> Succinyl-CoA (R00833, EC 5.4.99.2). Catalysed by methylmalonyl-CoA mutase: scpA (JNUCC41_25655), JNUCC41_25660.
Acetoacetyl-CoA => Acetyl-CoA. 2 Acetyl-CoA <=> CoA + Acetoacetyl-CoA (R00238, EC 2.3.1.9). Catalysed by acetyl-CoA C-acetyltransferase: JNUCC41_02395, JNUCC41_03060, JNUCC41_08225, JNUCC41_19210, JNUCC41_19220.
10-Formyltetrahydrofolate => 5,10-Methenyltetrahydrofolate. 5,10-Methenyltetrahydrofolate + H2O <=> 10-Formyltetrahydrofolate + H+ (R01655, EC 3.5.4.9). Catalysed by methylenetetrahydrofolate dehydrogenase (NADP+) / methenyltetrahydrofolate cyclohydrolase: folD (JNUCC41_25755).
5,10-Methenyltetrahydrofolate => 5,10-Methylenetetrahydrofolate. 5,10-Methylenetetrahydrofolate + NADP+ <=> 5,10-Methenyltetrahydrofolate + NADPH (R01220, EC 1.5.1.5). Catalysed by methylenetetrahydrofolate dehydrogenase (NADP+) / methenyltetrahydrofolate cyclohydrolase: folD.
Acetate => Acetyl-CoA. ATP + Acetate + CoA <=> AMP + Diphosphate + Acetyl-CoA (R00235, EC 6.2.1.1). Catalysed by acetyl-CoA synthetase: JNUCC41_01590, acsA (JNUCC41_01645), JNUCC41_19855.

Compounds on the reference map, across all species
CO2; Pyruvate; Acetyl-CoA; 2-Oxoglutarate; Acetate; Oxaloacetate; Succinate; Glyoxylate; Formate; Phosphoenolpyruvate; Malonyl-CoA; Succinyl-CoA; Propanoyl-CoA; Tetrahydrofolate; Fumarate; 5,10-Methylenetetrahydrofolate; (S)-Malate; Citrate; 3-Oxopropanoate; Acetyl phosphate; Succinate semialdehyde; 10-Formyltetrahydrofolate; CO; HCO3-; Isocitrate; Acetoacetyl-CoA; cis-Aconitate; 5-Methyltetrahydrofolate; 5,10-Methenyltetrahydrofolate; (3S)-Citryl-CoA; (S)-Methylmalonyl-CoA; Crotonoyl-CoA; Propenoyl-CoA; 4-Hydroxybutanoic acid; (3S)-Citramalyl-CoA; 3-Hydroxypropanoate; (S)-3-Hydroxybutanoyl-CoA; (R)-Methylmalonyl-CoA; L-Malyl-CoA; 3-Hydroxypropionyl-CoA; L-erythro-3-Methylmalyl-CoA; 2-Methylfumaryl-CoA; 4-Hydroxybutyryl-CoA; 3-Methylfumaryl-CoA

This pathway is Carbon fixation pathways in prokaryotes - Peribacillus sp. JNUCC41.
KEGG pathway perj00720
Class: Metabolism > Energy metabolism

Carbon fixation is an important pathway for autotrophs living in various environments. Plants and cyanobacteria fix CO2 as organic compounds using solar energy mainly by the reductive pentose phosphate cycle (also called Calvin cycle, Calvin-Benson cycle, or Calvin-Benson-Bassham cycle). There are, at least, five additional carbon fixation pathways known to exist in autotrophic bacteria and archaea, which differ in reducing compounds, energy source, and oxygen sensitivity of enzymes. (i) The reductive citric acid cycle (Arnon-Buchanan cycle) is found in microaerophiles and anaerobes, such as green sulfur bacteria. In one complete turn of this cycle, four molecules of CO2 are fixed by the enzymes that are sensitive to oxygen, resulting in the production of one molecule of oxaloacetate, which is itself an intermediate of the cycle. (ii) The reductive acetyl-CoA pathway (Wood-Ljungdahl pathway) is found in strictly anaerobic bacteria and archaea (Proteobacteria, Planctomycetes, Spirochaetes, and Euryarchaeota), some of which are methane-forming. A bifunctional enzyme, carbon monoxide dehydrogenase/acetyl-CoA synthase, catalyzes the reactions from CO2 to CO and from CO2 to a methyl group, and then to generate acetyl-CoA. (iii) The 3-hydroxypropionate bicycle is found in some green non-sulphur bacteria of the family Chloroflexaceae. In one complete turn of this bicycle, three molecules of bicarbonate are converted into one molecule of pyruvate. In addition, this bicycle provides the secondary benefit of useful intermediates for biosynthesis: acetyl-CoA, glyoxylate, and succinyl-CoA. (iv) The hydroxypropionate-hydroxybutyrate cycle is found in aerobic Crenarchaeota, Acidianus, Metallosphaera, and Sulfolobales. Some of the intermediates and the carboxylation reactions are the same as in the 3-hydroxypropionate bicycle. One complete turn of this cycle generates two molecules of acetyl-CoA, one of which is reutilized in the the cycle and the other is removed for cell material biosynthesis. (v) The dicarboxylate-hydroxybutyrate cycle was named after its intermediates: succinate (a kind of dicarboxylate) and hydroxybutyrate. This cycle has been found only in Ignicoccus hospitals, a strictly anaerobic hyperthermophilic archaea. Recent genome study suggests that this cycle may exist in Desulfurococcales (to which Ignicoccus belongs) and Thermoproteales (a taxon close to the origin of archaea). The first half of the cycle, from acetyl-CoA to succinate-CoA, corresponds to the reductive citric acid cycle and the latter half of the cycle, from succinate-CoA to two molecules of acetyl-CoA, corresponds to the hydroxypropionate-hydroxybutyrate cycle.

Modules complete in this genome
Phosphate acetyltransferase-acetate kinase pathway, acetyl-CoA => acetate (M00579)

Related pathways
Carbon fixation by Calvin cycle
